One subsystem of Model Exported from COBRA Toolbox (emilpaulitz/PCM), a genome-scale metabolic model of an organism or community that the file does not name: 1506 reactions and 120 genes (part 35 of 44).

reaction | equation | compartment | EC | gene rule | PMID
photosystem II | 2 H2O, water [chloroplast] + 4 H+, proton [chloroplast] + 4 Photon [chloroplast] + 2 Plastoquinone-9 [chloroplast] + 0.00586738 prot_G00210 [chloroplast] + 0.00847227 prot_G00221 [chloroplast] + 0.0043989 prot_G00256 [chloroplast] + 0.00851752 prot_G00338 [chloroplast] + 0.00354605 prot_G00504 [chloroplast] + 0.00411388 prot_G00621 [chloroplast] + 0.00334461 prot_G00713 [chloroplast] + 0.0106049 prot_G00799 [chloroplast] + 0.00747528 prot_G01071 [chloroplast] + 0.00330264 prot_G01630 [chloroplast] + 0.0112498 prot_G01666 [chloroplast] + 0.0170967 prot_G01700 [chloroplast] + 0.0118793 prot_G01703 [chloroplast] + 0.0033811 prot_G01706 [chloroplast] + 0.0254697 prot_G01707 [chloroplast] + 0.00150243 prot_P56781 [chloroplast] + 0.0025454 prot_P56782 [chloroplast] + 0.00239724 prot_P56790 [chloroplast] + 0.00163125 prot_P60129 [chloroplast] + 0.00139477 prot_P61839 [chloroplast] + 0.00161446 prot_P62095 [chloroplast] + 0.00152104 prot_P62100 [chloroplast] + 0.00138054 prot_P62109 [chloroplast] + 0.00172321 prot_P62113 [chloroplast] => O2, oxygen [chloroplast] + 4 H+, proton [thylakoidLumen] + 2 Plastoquinol-9 [chloroplast] | several | 1.10.3.9 | ATIshikawa_CG10140 and ATIshikawa_CG10200 and ATIshikawa_CG10510 and ATIshikawa_CG11170 and ATIshikawa_CG11180 and ATIshikawa_CG11350 and ATIshikawa_1G15610 and ATIshikawa_1G42930 and ATIshikawa_1G60460 and ATIshikawa_1G71010 and ATIshikawa_2G14360 and ATIshikawa_2G29790 and ATIshikawa_3G30240 and ATIshikawa_3G46160 and ATIshikawa_4G14180 and AtCg00070 and AtCg00080 and AtCg00220 and AtCg00300 and AtCg00550 and AtCg00560 and AtCg00570 and AtCg00690 and AtCg00700 | -
photosystem II | 2 H2O, water [chloroplast] + 4 H+, proton [chloroplast] + 4 Photon [chloroplast] + 2 Plastoquinone-9 [chloroplast] + 0.00586738 prot_G00210 [chloroplast] + 0.00847227 prot_G00221 [chloroplast] + 0.0043989 prot_G00256 [chloroplast] + 0.00851752 prot_G00338 [chloroplast] + 0.00354605 prot_G00504 [chloroplast] + 0.00411388 prot_G00621 [chloroplast] + 0.00334461 prot_G00713 [chloroplast] + 0.0106049 prot_G00799 [chloroplast] + 0.00747528 prot_G01071 [chloroplast] + 0.0118793 prot_G01577 [chloroplast] + 0.0033811 prot_G01624 [chloroplast] + 0.00330264 prot_G01630 [chloroplast] + 0.0254697 prot_G01643 [chloroplast] + 0.0170967 prot_G01661 [chloroplast] + 0.0112498 prot_G01666 [chloroplast] + 0.00150243 prot_P56781 [chloroplast] + 0.0025454 prot_P56782 [chloroplast] + 0.00239724 prot_P56790 [chloroplast] + 0.00163125 prot_P60129 [chloroplast] + 0.00139477 prot_P61839 [chloroplast] + 0.00161446 prot_P62095 [chloroplast] + 0.00152104 prot_P62100 [chloroplast] + 0.00138054 prot_P62109 [chloroplast] + 0.00172321 prot_P62113 [chloroplast] => O2, oxygen [chloroplast] + 4 H+, proton [thylakoidLumen] + 2 Plastoquinol-9 [chloroplast] | several | 1.10.3.9 | ATIshikawa_CG10010 and ATIshikawa_CG10200 and ATIshikawa_CG10640 and ATIshikawa_CG11170 and ATIshikawa_CG11190 and ATIshikawa_CG11340 and ATIshikawa_1G15610 and ATIshikawa_1G42930 and ATIshikawa_1G60460 and ATIshikawa_1G71010 and ATIshikawa_2G14360 and ATIshikawa_2G29790 and ATIshikawa_3G30240 and ATIshikawa_3G46160 and ATIshikawa_4G14180 and AtCg00070 and AtCg00080 and AtCg00220 and AtCg00300 and AtCg00550 and AtCg00560 and AtCg00570 and AtCg00690 and AtCg00700 | -
photosystem II | 2 H2O, water [chloroplast] + 4 H+, proton [chloroplast] + 4 Photon [chloroplast] + 2 Plastoquinone-9 [chloroplast] + 0.00586738 prot_G00210 [chloroplast] + 0.00847227 prot_G00221 [chloroplast] + 0.0043989 prot_G00256 [chloroplast] + 0.00851752 prot_G00338 [chloroplast] + 0.00354605 prot_G00504 [chloroplast] + 0.00411388 prot_G00621 [chloroplast] + 0.00334461 prot_G00713 [chloroplast] + 0.0106049 prot_G00799 [chloroplast] + 0.00747528 prot_G01071 [chloroplast] + 0.0118793 prot_G01577 [chloroplast] + 0.00330264 prot_G01630 [chloroplast] + 0.0254697 prot_G01643 [chloroplast] + 0.0112498 prot_G01666 [chloroplast] + 0.0170967 prot_G01700 [chloroplast] + 0.0033811 prot_G01706 [chloroplast] + 0.00150243 prot_P56781 [chloroplast] + 0.0025454 prot_P56782 [chloroplast] + 0.00239724 prot_P56790 [chloroplast] + 0.00163125 prot_P60129 [chloroplast] + 0.00139477 prot_P61839 [chloroplast] + 0.00161446 prot_P62095 [chloroplast] + 0.00152104 prot_P62100 [chloroplast] + 0.00138054 prot_P62109 [chloroplast] + 0.00172321 prot_P62113 [chloroplast] => O2, oxygen [chloroplast] + 4 H+, proton [thylakoidLumen] + 2 Plastoquinol-9 [chloroplast] | several | 1.10.3.9 | ATIshikawa_CG10010 and ATIshikawa_CG10200 and ATIshikawa_CG10640 and ATIshikawa_CG11170 and ATIshikawa_CG11180 and ATIshikawa_CG11350 and ATIshikawa_1G15610 and ATIshikawa_1G42930 and ATIshikawa_1G60460 and ATIshikawa_1G71010 and ATIshikawa_2G14360 and ATIshikawa_2G29790 and ATIshikawa_3G30240 and ATIshikawa_3G46160 and ATIshikawa_4G14180 and AtCg00070 and AtCg00080 and AtCg00220 and AtCg00300 and AtCg00550 and AtCg00560 and AtCg00570 and AtCg00690 and AtCg00700 | -
photosystem II | 2 H2O, water [chloroplast] + 4 H+, proton [chloroplast] + 4 Photon [chloroplast] + 2 Plastoquinone-9 [chloroplast] + 0.00586738 prot_G00210 [chloroplast] + 0.00847227 prot_G00221 [chloroplast] + 0.0043989 prot_G00256 [chloroplast] + 0.00851752 prot_G00338 [chloroplast] + 0.00354605 prot_G00504 [chloroplast] + 0.00411388 prot_G00621 [chloroplast] + 0.00334461 prot_G00713 [chloroplast] + 0.0106049 prot_G00799 [chloroplast] + 0.00747528 prot_G01071 [chloroplast] + 0.0263364 prot_G01553 [chloroplast] + 0.0118793 prot_G01577 [chloroplast] + 0.0033811 prot_G01624 [chloroplast] + 0.00330264 prot_G01630 [chloroplast] + 0.0112498 prot_G01666 [chloroplast] + 0.0170967 prot_G01700 [chloroplast] + 0.00150243 prot_P56781 [chloroplast] + 0.0025454 prot_P56782 [chloroplast] + 0.00239724 prot_P56790 [chloroplast] + 0.00163125 prot_P60129 [chloroplast] + 0.00139477 prot_P61839 [chloroplast] + 0.00161446 prot_P62095 [chloroplast] + 0.00152104 prot_P62100 [chloroplast] + 0.00138054 prot_P62109 [chloroplast] + 0.00172321 prot_P62113 [chloroplast] => O2, oxygen [chloroplast] + 4 H+, proton [thylakoidLumen] + 2 Plastoquinol-9 [chloroplast] | several | 1.10.3.9 | ATIshikawa_CG10010 and ATIshikawa_CG10200 and ATIshikawa_CG10790 and ATIshikawa_CG11170 and ATIshikawa_CG11180 and ATIshikawa_CG11190 and ATIshikawa_1G15610 and ATIshikawa_1G42930 and ATIshikawa_1G60460 and ATIshikawa_1G71010 and ATIshikawa_2G14360 and ATIshikawa_2G29790 and ATIshikawa_3G30240 and ATIshikawa_3G46160 and ATIshikawa_4G14180 and AtCg00070 and AtCg00080 and AtCg00220 and AtCg00300 and AtCg00550 and AtCg00560 and AtCg00570 and AtCg00690 and AtCg00700 | -
photosystem II | 2 H2O, water [chloroplast] + 4 H+, proton [chloroplast] + 4 Photon [chloroplast] + 2 Plastoquinone-9 [chloroplast] + 0.00586738 prot_G00210 [chloroplast] + 0.00847227 prot_G00221 [chloroplast] + 0.0043989 prot_G00256 [chloroplast] + 0.00851752 prot_G00338 [chloroplast] + 0.00354605 prot_G00504 [chloroplast] + 0.00411388 prot_G00621 [chloroplast] + 0.00334461 prot_G00713 [chloroplast] + 0.0106049 prot_G00799 [chloroplast] + 0.00747528 prot_G01071 [chloroplast] + 0.0170967 prot_G01548 [chloroplast] + 0.0118793 prot_G01577 [chloroplast] + 0.0033811 prot_G01624 [chloroplast] + 0.00330264 prot_G01630 [chloroplast] + 0.0112498 prot_G01666 [chloroplast] + 0.0254697 prot_G01707 [chloroplast] + 0.00150243 prot_P56781 [chloroplast] + 0.0025454 prot_P56782 [chloroplast] + 0.00239724 prot_P56790 [chloroplast] + 0.00163125 prot_P60129 [chloroplast] + 0.00139477 prot_P61839 [chloroplast] + 0.00161446 prot_P62095 [chloroplast] + 0.00152104 prot_P62100 [chloroplast] + 0.00138054 prot_P62109 [chloroplast] + 0.00172321 prot_P62113 [chloroplast] => O2, oxygen [chloroplast] + 4 H+, proton [thylakoidLumen] + 2 Plastoquinol-9 [chloroplast] | several | 1.10.3.9 | ATIshikawa_CG10010 and ATIshikawa_CG10200 and ATIshikawa_CG10510 and ATIshikawa_CG11170 and ATIshikawa_CG11190 and ATIshikawa_CG11460 and ATIshikawa_1G15610 and ATIshikawa_1G42930 and ATIshikawa_1G60460 and ATIshikawa_1G71010 and ATIshikawa_2G14360 and ATIshikawa_2G29790 and ATIshikawa_3G30240 and ATIshikawa_3G46160 and ATIshikawa_4G14180 and AtCg00070 and AtCg00080 and AtCg00220 and AtCg00300 and AtCg00550 and AtCg00560 and AtCg00570 and AtCg00690 and AtCg00700 | -
photosystem II | 2 H2O, water [chloroplast] + 4 H+, proton [chloroplast] + 4 Photon [chloroplast] + 2 Plastoquinone-9 [chloroplast] + 0.00586738 prot_G00210 [chloroplast] + 0.00847227 prot_G00221 [chloroplast] + 0.0043989 prot_G00256 [chloroplast] + 0.00851752 prot_G00338 [chloroplast] + 0.00354605 prot_G00504 [chloroplast] + 0.00411388 prot_G00621 [chloroplast] + 0.00334461 prot_G00713 [chloroplast] + 0.00721216 prot_G01132 [chloroplast] + 0.0106338 prot_G01526 [chloroplast] + 0.0170967 prot_G01548 [chloroplast] + 0.0033811 prot_G01571 [chloroplast] + 0.0118793 prot_G01577 [chloroplast] + 0.00330264 prot_G01630 [chloroplast] + 0.0254391 prot_G01638 [chloroplast] + 0.0112498 prot_G01666 [chloroplast] + 0.00150243 prot_P56781 [chloroplast] + 0.0025454 prot_P56782 [chloroplast] + 0.00239724 prot_P56790 [chloroplast] + 0.00163125 prot_P60129 [chloroplast] + 0.00139477 prot_P61839 [chloroplast] + 0.00161446 prot_P62095 [chloroplast] + 0.00152104 prot_P62100 [chloroplast] + 0.00138054 prot_P62109 [chloroplast] + 0.00172321 prot_P62113 [chloroplast] => O2, oxygen [chloroplast] + 4 H+, proton [thylakoidLumen] + 2 Plastoquinol-9 [chloroplast] | several | 1.10.3.9 | ATIshikawa_CG10010 and ATIshikawa_CG10200 and ATIshikawa_CG10440 and ATIshikawa_CG11170 and ATIshikawa_CG11460 and ATIshikawa_CG11470 and ATIshikawa_1G15610 and ATIshikawa_1G42930 and ATIshikawa_1G60460 and ATIshikawa_1G71010 and ATIshikawa_2G14360 and ATIshikawa_2G29790 and ATIshikawa_3G30240 and ATIshikawa_4G28850 and ATIshikawa_5G64990 and AtCg00070 and AtCg00080 and AtCg00220 and AtCg00300 and AtCg00550 and AtCg00560 and AtCg00570 and AtCg00690 and AtCg00700 | -
photosystem II | 2 H2O, water [chloroplast] + 4 H+, proton [chloroplast] + 4 Photon [chloroplast] + 2 Plastoquinone-9 [chloroplast] + 0.00586738 prot_G00210 [chloroplast] + 0.00847227 prot_G00221 [chloroplast] + 0.0043989 prot_G00256 [chloroplast] + 0.00851752 prot_G00338 [chloroplast] + 0.00354605 prot_G00504 [chloroplast] + 0.00411388 prot_G00621 [chloroplast] + 0.00334461 prot_G00713 [chloroplast] + 0.0106049 prot_G00799 [chloroplast] + 0.00747528 prot_G01071 [chloroplast] + 0.0033811 prot_G01571 [chloroplast] + 0.0118793 prot_G01577 [chloroplast] + 0.00330264 prot_G01630 [chloroplast] + 0.0112498 prot_G01666 [chloroplast] + 0.0170967 prot_G01700 [chloroplast] + 0.0254697 prot_G01707 [chloroplast] + 0.00150243 prot_P56781 [chloroplast] + 0.0025454 prot_P56782 [chloroplast] + 0.00239724 prot_P56790 [chloroplast] + 0.00163125 prot_P60129 [chloroplast] + 0.00139477 prot_P61839 [chloroplast] + 0.00161446 prot_P62095 [chloroplast] + 0.00152104 prot_P62100 [chloroplast] + 0.00138054 prot_P62109 [chloroplast] + 0.00172321 prot_P62113 [chloroplast] => O2, oxygen [chloroplast] + 4 H+, proton [thylakoidLumen] + 2 Plastoquinol-9 [chloroplast] | several | 1.10.3.9 | ATIshikawa_CG10010 and ATIshikawa_CG10200 and ATIshikawa_CG10510 and ATIshikawa_CG11170 and ATIshikawa_CG11180 and ATIshikawa_CG11470 and ATIshikawa_1G15610 and ATIshikawa_1G42930 and ATIshikawa_1G60460 and ATIshikawa_1G71010 and ATIshikawa_2G14360 and ATIshikawa_2G29790 and ATIshikawa_3G30240 and ATIshikawa_3G46160 and ATIshikawa_4G14180 and AtCg00070 and AtCg00080 and AtCg00220 and AtCg00300 and AtCg00550 and AtCg00560 and AtCg00570 and AtCg00690 and AtCg00700 | -
photosystem II | 2 H2O, water [chloroplast] + 4 H+, proton [chloroplast] + 4 Photon [chloroplast] + 2 Plastoquinone-9 [chloroplast] + 0.00586738 prot_G00210 [chloroplast] + 0.00847227 prot_G00221 [chloroplast] + 0.0043989 prot_G00256 [chloroplast] + 0.00851752 prot_G00338 [chloroplast] + 0.00354605 prot_G00504 [chloroplast] + 0.00411388 prot_G00621 [chloroplast] + 0.00334461 prot_G00713 [chloroplast] + 0.0106049 prot_G00799 [chloroplast] + 0.00747528 prot_G01071 [chloroplast] + 0.0170967 prot_G01548 [chloroplast] + 0.0109669 prot_G01615 [chloroplast] + 0.00330264 prot_G01630 [chloroplast] + 0.0112498 prot_G01666 [chloroplast] + 0.0118793 prot_G01703 [chloroplast] + 0.0033811 prot_G01706 [chloroplast] + 0.00150243 prot_P56781 [chloroplast] + 0.0025454 prot_P56782 [chloroplast] + 0.00239724 prot_P56790 [chloroplast] + 0.00163125 prot_P60129 [chloroplast] + 0.00139477 prot_P61839 [chloroplast] + 0.00161446 prot_P62095 [chloroplast] + 0.00152104 prot_P62100 [chloroplast] + 0.00138054 prot_P62109 [chloroplast] + 0.00172321 prot_P62113 [chloroplast] => O2, oxygen [chloroplast] + 4 H+, proton [thylakoidLumen] + 2 Plastoquinol-9 [chloroplast] | several | 1.10.3.9 | ATIshikawa_CG10140 and ATIshikawa_CG10200 and ATIshikawa_CG10210 and ATIshikawa_CG11170 and ATIshikawa_CG11350 and ATIshikawa_CG11460 and ATIshikawa_1G15610 and ATIshikawa_1G42930 and ATIshikawa_1G60460 and ATIshikawa_1G71010 and ATIshikawa_2G14360 and ATIshikawa_2G29790 and ATIshikawa_3G30240 and ATIshikawa_3G46160 and ATIshikawa_4G14180 and AtCg00070 and AtCg00080 and AtCg00220 and AtCg00300 and AtCg00550 and AtCg00560 and AtCg00570 and AtCg00690 and AtCg00700 | -
photosystem II | 2 H2O, water [chloroplast] + 4 H+, proton [chloroplast] + 4 Photon [chloroplast] + 2 Plastoquinone-9 [chloroplast] + 0.00586738 prot_G00210 [chloroplast] + 0.00847227 prot_G00221 [chloroplast] + 0.0043989 prot_G00256 [chloroplast] + 0.00851752 prot_G00338 [chloroplast] + 0.00354605 prot_G00504 [chloroplast] + 0.00411388 prot_G00621 [chloroplast] + 0.00334461 prot_G00713 [chloroplast] + 0.0106049 prot_G00799 [chloroplast] + 0.00747528 prot_G01071 [chloroplast] + 0.0033811 prot_G01571 [chloroplast] + 0.0109669 prot_G01615 [chloroplast] + 0.00330264 prot_G01630 [chloroplast] + 0.0170967 prot_G01661 [chloroplast] + 0.0112498 prot_G01666 [chloroplast] + 0.0118793 prot_G01703 [chloroplast] + 0.00150243 prot_P56781 [chloroplast] + 0.0025454 prot_P56782 [chloroplast] + 0.00239724 prot_P56790 [chloroplast] + 0.00163125 prot_P60129 [chloroplast] + 0.00139477 prot_P61839 [chloroplast] + 0.00161446 prot_P62095 [chloroplast] + 0.00152104 prot_P62100 [chloroplast] + 0.00138054 prot_P62109 [chloroplast] + 0.00172321 prot_P62113 [chloroplast] => O2, oxygen [chloroplast] + 4 H+, proton [thylakoidLumen] + 2 Plastoquinol-9 [chloroplast] | several | 1.10.3.9 | ATIshikawa_CG10140 and ATIshikawa_CG10200 and ATIshikawa_CG10210 and ATIshikawa_CG11170 and ATIshikawa_CG11340 and ATIshikawa_CG11470 and ATIshikawa_1G15610 and ATIshikawa_1G42930 and ATIshikawa_1G60460 and ATIshikawa_1G71010 and ATIshikawa_2G14360 and ATIshikawa_2G29790 and ATIshikawa_3G30240 and ATIshikawa_3G46160 and ATIshikawa_4G14180 and AtCg00070 and AtCg00080 and AtCg00220 and AtCg00300 and AtCg00550 and AtCg00560 and AtCg00570 and AtCg00690 and AtCg00700 | -
photosystem II | 2 H2O, water [chloroplast] + 4 H+, proton [chloroplast] + 4 Photon [chloroplast] + 2 Plastoquinone-9 [chloroplast] + 0.00586738 prot_G00210 [chloroplast] + 0.00847227 prot_G00221 [chloroplast] + 0.0043989 prot_G00256 [chloroplast] + 0.00851752 prot_G00338 [chloroplast] + 0.00354605 prot_G00504 [chloroplast] + 0.00411388 prot_G00621 [chloroplast] + 0.00334461 prot_G00713 [chloroplast] + 0.0106049 prot_G00799 [chloroplast] + 0.00747528 prot_G01071 [chloroplast] + 0.0118793 prot_G01573 [chloroplast] + 0.0109669 prot_G01615 [chloroplast] + 0.00330264 prot_G01630 [chloroplast] + 0.0170967 prot_G01661 [chloroplast] + 0.0112498 prot_G01666 [chloroplast] + 0.0033811 prot_G01706 [chloroplast] + 0.00150243 prot_P56781 [chloroplast] + 0.0025454 prot_P56782 [chloroplast] + 0.00239724 prot_P56790 [chloroplast] + 0.00163125 prot_P60129 [chloroplast] + 0.00139477 prot_P61839 [chloroplast] + 0.00161446 prot_P62095 [chloroplast] + 0.00152104 prot_P62100 [chloroplast] + 0.00138054 prot_P62109 [chloroplast] + 0.00172321 prot_P62113 [chloroplast] => O2, oxygen [chloroplast] + 4 H+, proton [thylakoidLumen] + 2 Plastoquinol-9 [chloroplast] | several | 1.10.3.9 | ATIshikawa_CG10200 and ATIshikawa_CG10210 and ATIshikawa_CG10250 and ATIshikawa_CG11170 and ATIshikawa_CG11340 and ATIshikawa_CG11350 and ATIshikawa_1G15610 and ATIshikawa_1G42930 and ATIshikawa_1G60460 and ATIshikawa_1G71010 and ATIshikawa_2G14360 and ATIshikawa_2G29790 and ATIshikawa_3G30240 and ATIshikawa_3G46160 and ATIshikawa_4G14180 and AtCg00070 and AtCg00080 and AtCg00220 and AtCg00300 and AtCg00550 and AtCg00560 and AtCg00570 and AtCg00690 and AtCg00700 | -
photosystem II | 2 H2O, water [chloroplast] + 4 H+, proton [chloroplast] + 4 Photon [chloroplast] + 2 Plastoquinone-9 [chloroplast] + 0.00586738 prot_G00210 [chloroplast] + 0.00847227 prot_G00221 [chloroplast] + 0.0043989 prot_G00256 [chloroplast] + 0.00851752 prot_G00338 [chloroplast] + 0.00354605 prot_G00504 [chloroplast] + 0.00411388 prot_G00621 [chloroplast] + 0.00334461 prot_G00713 [chloroplast] + 0.0106049 prot_G00799 [chloroplast] + 0.00747528 prot_G01071 [chloroplast] + 0.0033811 prot_G01624 [chloroplast] + 0.00330264 prot_G01630 [chloroplast] + 0.0254697 prot_G01643 [chloroplast] + 0.0112498 prot_G01666 [chloroplast] + 0.0170967 prot_G01700 [chloroplast] + 0.0118793 prot_G01703 [chloroplast] + 0.00150243 prot_P56781 [chloroplast] + 0.0025454 prot_P56782 [chloroplast] + 0.00239724 prot_P56790 [chloroplast] + 0.00163125 prot_P60129 [chloroplast] + 0.00139477 prot_P61839 [chloroplast] + 0.00161446 prot_P62095 [chloroplast] + 0.00152104 prot_P62100 [chloroplast] + 0.00138054 prot_P62109 [chloroplast] + 0.00172321 prot_P62113 [chloroplast] => O2, oxygen [chloroplast] + 4 H+, proton [thylakoidLumen] + 2 Plastoquinol-9 [chloroplast] | several | 1.10.3.9 | ATIshikawa_CG10140 and ATIshikawa_CG10200 and ATIshikawa_CG10640 and ATIshikawa_CG11170 and ATIshikawa_CG11180 and ATIshikawa_CG11190 and ATIshikawa_1G15610 and ATIshikawa_1G42930 and ATIshikawa_1G60460 and ATIshikawa_1G71010 and ATIshikawa_2G14360 and ATIshikawa_2G29790 and ATIshikawa_3G30240 and ATIshikawa_3G46160 and ATIshikawa_4G14180 and AtCg00070 and AtCg00080 and AtCg00220 and AtCg00300 and AtCg00550 and AtCg00560 and AtCg00570 and AtCg00690 and AtCg00700 | -
photosystem II | 2 H2O, water [chloroplast] + 4 H+, proton [chloroplast] + 4 Photon [chloroplast] + 2 Plastoquinone-9 [chloroplast] + 0.00586738 prot_G00210 [chloroplast] + 0.00847227 prot_G00221 [chloroplast] + 0.0043989 prot_G00256 [chloroplast] + 0.00851752 prot_G00338 [chloroplast] + 0.00354605 prot_G00504 [chloroplast] + 0.00411388 prot_G00621 [chloroplast] + 0.00334461 prot_G00713 [chloroplast] + 0.0106049 prot_G00799 [chloroplast] + 0.00747528 prot_G01071 [chloroplast] + 0.0170967 prot_G01548 [chloroplast] + 0.0033811 prot_G01571 [chloroplast] + 0.0118793 prot_G01577 [chloroplast] + 0.0109669 prot_G01615 [chloroplast] + 0.00330264 prot_G01630 [chloroplast] + 0.0112498 prot_G01666 [chloroplast] + 0.00150243 prot_P56781 [chloroplast] + 0.0025454 prot_P56782 [chloroplast] + 0.00239724 prot_P56790 [chloroplast] + 0.00163125 prot_P60129 [chloroplast] + 0.00139477 prot_P61839 [chloroplast] + 0.00161446 prot_P62095 [chloroplast] + 0.00152104 prot_P62100 [chloroplast] + 0.00138054 prot_P62109 [chloroplast] + 0.00172321 prot_P62113 [chloroplast] => O2, oxygen [chloroplast] + 4 H+, proton [thylakoidLumen] + 2 Plastoquinol-9 [chloroplast] | several | 1.10.3.9 | ATIshikawa_CG10010 and ATIshikawa_CG10200 and ATIshikawa_CG10210 and ATIshikawa_CG11170 and ATIshikawa_CG11460 and ATIshikawa_CG11470 and ATIshikawa_1G15610 and ATIshikawa_1G42930 and ATIshikawa_1G60460 and ATIshikawa_1G71010 and ATIshikawa_2G14360 and ATIshikawa_2G29790 and ATIshikawa_3G30240 and ATIshikawa_3G46160 and ATIshikawa_4G14180 and AtCg00070 and AtCg00080 and AtCg00220 and AtCg00300 and AtCg00550 and AtCg00560 and AtCg00570 and AtCg00690 and AtCg00700 | -
photosystem II | 2 H2O, water [chloroplast] + 4 H+, proton [chloroplast] + 4 Photon [chloroplast] + 2 Plastoquinone-9 [chloroplast] + 0.00586738 prot_G00210 [chloroplast] + 0.00847227 prot_G00221 [chloroplast] + 0.0043989 prot_G00256 [chloroplast] + 0.00851752 prot_G00338 [chloroplast] + 0.00354605 prot_G00504 [chloroplast] + 0.00411388 prot_G00621 [chloroplast] + 0.00334461 prot_G00713 [chloroplast] + 0.0106049 prot_G00799 [chloroplast] + 0.00747528 prot_G01071 [chloroplast] + 0.0118793 prot_G01577 [chloroplast] + 0.00330264 prot_G01630 [chloroplast] + 0.0254391 prot_G01638 [chloroplast] + 0.0170967 prot_G01661 [chloroplast] + 0.0112498 prot_G01666 [chloroplast] + 0.0033811 prot_G01706 [chloroplast] + 0.00150243 prot_P56781 [chloroplast] + 0.0025454 prot_P56782 [chloroplast] + 0.00239724 prot_P56790 [chloroplast] + 0.00163125 prot_P60129 [chloroplast] + 0.00139477 prot_P61839 [chloroplast] + 0.00161446 prot_P62095 [chloroplast] + 0.00152104 prot_P62100 [chloroplast] + 0.00138054 prot_P62109 [chloroplast] + 0.00172321 prot_P62113 [chloroplast] => O2, oxygen [chloroplast] + 4 H+, proton [thylakoidLumen] + 2 Plastoquinol-9 [chloroplast] | several | 1.10.3.9 | ATIshikawa_CG10010 and ATIshikawa_CG10200 and ATIshikawa_CG10440 and ATIshikawa_CG11170 and ATIshikawa_CG11340 and ATIshikawa_CG11350 and ATIshikawa_1G15610 and ATIshikawa_1G42930 and ATIshikawa_1G60460 and ATIshikawa_1G71010 and ATIshikawa_2G14360 and ATIshikawa_2G29790 and ATIshikawa_3G30240 and ATIshikawa_3G46160 and ATIshikawa_4G14180 and AtCg00070 and AtCg00080 and AtCg00220 and AtCg00300 and AtCg00550 and AtCg00560 and AtCg00570 and AtCg00690 and AtCg00700 | -
photosystem II | 2 H2O, water [chloroplast] + 4 H+, proton [chloroplast] + 4 Photon [chloroplast] + 2 Plastoquinone-9 [chloroplast] + 0.00586738 prot_G00210 [chloroplast] + 0.00847227 prot_G00221 [chloroplast] + 0.0043989 prot_G00256 [chloroplast] + 0.00851752 prot_G00338 [chloroplast] + 0.00354605 prot_G00504 [chloroplast] + 0.00411388 prot_G00621 [chloroplast] + 0.00334461 prot_G00713 [chloroplast] + 0.0106049 prot_G00799 [chloroplast] + 0.00747528 prot_G01071 [chloroplast] + 0.0118793 prot_G01573 [chloroplast] + 0.0033811 prot_G01624 [chloroplast] + 0.00330264 prot_G01630 [chloroplast] + 0.0112498 prot_G01666 [chloroplast] + 0.0170967 prot_G01700 [chloroplast] + 0.0254697 prot_G01707 [chloroplast] + 0.00150243 prot_P56781 [chloroplast] + 0.0025454 prot_P56782 [chloroplast] + 0.00239724 prot_P56790 [chloroplast] + 0.00163125 prot_P60129 [chloroplast] + 0.00139477 prot_P61839 [chloroplast] + 0.00161446 prot_P62095 [chloroplast] + 0.00152104 prot_P62100 [chloroplast] + 0.00138054 prot_P62109 [chloroplast] + 0.00172321 prot_P62113 [chloroplast] => O2, oxygen [chloroplast] + 4 H+, proton [thylakoidLumen] + 2 Plastoquinol-9 [chloroplast] | several | 1.10.3.9 | ATIshikawa_CG10200 and ATIshikawa_CG10250 and ATIshikawa_CG10510 and ATIshikawa_CG11170 and ATIshikawa_CG11180 and ATIshikawa_CG11190 and ATIshikawa_1G15610 and ATIshikawa_1G42930 and ATIshikawa_1G60460 and ATIshikawa_1G71010 and ATIshikawa_2G14360 and ATIshikawa_2G29790 and ATIshikawa_3G30240 and ATIshikawa_3G46160 and ATIshikawa_4G14180 and AtCg00070 and AtCg00080 and AtCg00220 and AtCg00300 and AtCg00550 and AtCg00560 and AtCg00570 and AtCg00690 and AtCg00700 | -
photosystem II | 2 H2O, water [chloroplast] + 4 H+, proton [chloroplast] + 4 Photon [chloroplast] + 2 Plastoquinone-9 [chloroplast] + 0.00586738 prot_G00210 [chloroplast] + 0.00847227 prot_G00221 [chloroplast] + 0.0043989 prot_G00256 [chloroplast] + 0.00851752 prot_G00338 [chloroplast] + 0.00354605 prot_G00504 [chloroplast] + 0.00411388 prot_G00621 [chloroplast] + 0.00334461 prot_G00713 [chloroplast] + 0.0106049 prot_G00799 [chloroplast] + 0.00747528 prot_G01071 [chloroplast] + 0.0254697 prot_G01602 [chloroplast] + 0.00330264 prot_G01630 [chloroplast] + 0.0170967 prot_G01661 [chloroplast] + 0.0112498 prot_G01666 [chloroplast] + 0.0118793 prot_G01703 [chloroplast] + 0.0033811 prot_G01706 [chloroplast] + 0.00150243 prot_P56781 [chloroplast] + 0.0025454 prot_P56782 [chloroplast] + 0.00239724 prot_P56790 [chloroplast] + 0.00163125 prot_P60129 [chloroplast] + 0.00139477 prot_P61839 [chloroplast] + 0.00161446 prot_P62095 [chloroplast] + 0.00152104 prot_P62100 [chloroplast] + 0.00138054 prot_P62109 [chloroplast] + 0.00172321 prot_P62113 [chloroplast] => O2, oxygen [chloroplast] + 4 H+, proton [thylakoidLumen] + 2 Plastoquinol-9 [chloroplast] | several | 1.10.3.9 | ATIshikawa_CG10140 and ATIshikawa_CG10200 and ATIshikawa_CG10300 and ATIshikawa_CG11170 and ATIshikawa_CG11340 and ATIshikawa_CG11350 and ATIshikawa_1G15610 and ATIshikawa_1G42930 and ATIshikawa_1G60460 and ATIshikawa_1G71010 and ATIshikawa_2G14360 and ATIshikawa_2G29790 and ATIshikawa_3G30240 and ATIshikawa_3G46160 and ATIshikawa_4G14180 and AtCg00070 and AtCg00080 and AtCg00220 and AtCg00300 and AtCg00550 and AtCg00560 and AtCg00570 and AtCg00690 and AtCg00700 | -
photosystem II | 2 H2O, water [chloroplast] + 4 H+, proton [chloroplast] + 4 Photon [chloroplast] + 2 Plastoquinone-9 [chloroplast] + 0.00586738 prot_G00210 [chloroplast] + 0.00847227 prot_G00221 [chloroplast] + 0.0043989 prot_G00256 [chloroplast] + 0.00851752 prot_G00338 [chloroplast] + 0.00354605 prot_G00504 [chloroplast] + 0.00411388 prot_G00621 [chloroplast] + 0.00334461 prot_G00713 [chloroplast] + 0.0106049 prot_G00799 [chloroplast] + 0.00747528 prot_G01071 [chloroplast] + 0.0170967 prot_G01548 [chloroplast] + 0.0118793 prot_G01577 [chloroplast] + 0.0254697 prot_G01602 [chloroplast] + 0.00330264 prot_G01630 [chloroplast] + 0.0112498 prot_G01666 [chloroplast] + 0.0033811 prot_G01706 [chloroplast] + 0.00150243 prot_P56781 [chloroplast] + 0.0025454 prot_P56782 [chloroplast] + 0.00239724 prot_P56790 [chloroplast] + 0.00163125 prot_P60129 [chloroplast] + 0.00139477 prot_P61839 [chloroplast] + 0.00161446 prot_P62095 [chloroplast] + 0.00152104 prot_P62100 [chloroplast] + 0.00138054 prot_P62109 [chloroplast] + 0.00172321 prot_P62113 [chloroplast] => O2, oxygen [chloroplast] + 4 H+, proton [thylakoidLumen] + 2 Plastoquinol-9 [chloroplast] | several | 1.10.3.9 | ATIshikawa_CG10010 and ATIshikawa_CG10200 and ATIshikawa_CG10300 and ATIshikawa_CG11170 and ATIshikawa_CG11350 and ATIshikawa_CG11460 and ATIshikawa_1G15610 and ATIshikawa_1G42930 and ATIshikawa_1G60460 and ATIshikawa_1G71010 and ATIshikawa_2G14360 and ATIshikawa_2G29790 and ATIshikawa_3G30240 and ATIshikawa_3G46160 and ATIshikawa_4G14180 and AtCg00070 and AtCg00080 and AtCg00220 and AtCg00300 and AtCg00550 and AtCg00560 and AtCg00570 and AtCg00690 and AtCg00700 | -
photosystem II | 2 H2O, water [chloroplast] + 4 H+, proton [chloroplast] + 4 Photon [chloroplast] + 2 Plastoquinone-9 [chloroplast] + 0.00586738 prot_G00210 [chloroplast] + 0.00847227 prot_G00221 [chloroplast] + 0.0043989 prot_G00256 [chloroplast] + 0.00851752 prot_G00338 [chloroplast] + 0.00354605 prot_G00504 [chloroplast] + 0.00411388 prot_G00621 [chloroplast] + 0.00334461 prot_G00713 [chloroplast] + 0.00721216 prot_G01132 [chloroplast] + 0.0106338 prot_G01526 [chloroplast] + 0.0263364 prot_G01553 [chloroplast] + 0.0033811 prot_G01571 [chloroplast] + 0.00330264 prot_G01630 [chloroplast] + 0.0170967 prot_G01661 [chloroplast] + 0.0112498 prot_G01666 [chloroplast] + 0.0118793 prot_G01703 [chloroplast] + 0.00150243 prot_P56781 [chloroplast] + 0.0025454 prot_P56782 [chloroplast] + 0.00239724 prot_P56790 [chloroplast] + 0.00163125 prot_P60129 [chloroplast] + 0.00139477 prot_P61839 [chloroplast] + 0.00161446 prot_P62095 [chloroplast] + 0.00152104 prot_P62100 [chloroplast] + 0.00138054 prot_P62109 [chloroplast] + 0.00172321 prot_P62113 [chloroplast] => O2, oxygen [chloroplast] + 4 H+, proton [thylakoidLumen] + 2 Plastoquinol-9 [chloroplast] | several | 1.10.3.9 | ATIshikawa_CG10140 and ATIshikawa_CG10200 and ATIshikawa_CG10790 and ATIshikawa_CG11170 and ATIshikawa_CG11340 and ATIshikawa_CG11470 and ATIshikawa_1G15610 and ATIshikawa_1G42930 and ATIshikawa_1G60460 and ATIshikawa_1G71010 and ATIshikawa_2G14360 and ATIshikawa_2G29790 and ATIshikawa_3G30240 and ATIshikawa_4G28850 and ATIshikawa_5G64990 and AtCg00070 and AtCg00080 and AtCg00220 and AtCg00300 and AtCg00550 and AtCg00560 and AtCg00570 and AtCg00690 and AtCg00700 | -
photosystem II | 2 H2O, water [chloroplast] + 4 H+, proton [chloroplast] + 4 Photon [chloroplast] + 2 Plastoquinone-9 [chloroplast] + 0.00586738 prot_G00210 [chloroplast] + 0.00847227 prot_G00221 [chloroplast] + 0.0043989 prot_G00256 [chloroplast] + 0.00851752 prot_G00338 [chloroplast] + 0.00354605 prot_G00504 [chloroplast] + 0.00411388 prot_G00621 [chloroplast] + 0.00334461 prot_G00713 [chloroplast] + 0.00721216 prot_G01132 [chloroplast] + 0.0106338 prot_G01526 [chloroplast] + 0.0170967 prot_G01548 [chloroplast] + 0.0033811 prot_G01571 [chloroplast] + 0.0254697 prot_G01602 [chloroplast] + 0.00330264 prot_G01630 [chloroplast] + 0.0112498 prot_G01666 [chloroplast] + 0.0118793 prot_G01703 [chloroplast] + 0.00150243 prot_P56781 [chloroplast] + 0.0025454 prot_P56782 [chloroplast] + 0.00239724 prot_P56790 [chloroplast] + 0.00163125 prot_P60129 [chloroplast] + 0.00139477 prot_P61839 [chloroplast] + 0.00161446 prot_P62095 [chloroplast] + 0.00152104 prot_P62100 [chloroplast] + 0.00138054 prot_P62109 [chloroplast] + 0.00172321 prot_P62113 [chloroplast] => O2, oxygen [chloroplast] + 4 H+, proton [thylakoidLumen] + 2 Plastoquinol-9 [chloroplast] | several | 1.10.3.9 | ATIshikawa_CG10140 and ATIshikawa_CG10200 and ATIshikawa_CG10300 and ATIshikawa_CG11170 and ATIshikawa_CG11460 and ATIshikawa_CG11470 and ATIshikawa_1G15610 and ATIshikawa_1G42930 and ATIshikawa_1G60460 and ATIshikawa_1G71010 and ATIshikawa_2G14360 and ATIshikawa_2G29790 and ATIshikawa_3G30240 and ATIshikawa_4G28850 and ATIshikawa_5G64990 and AtCg00070 and AtCg00080 and AtCg00220 and AtCg00300 and AtCg00550 and AtCg00560 and AtCg00570 and AtCg00690 and AtCg00700 | -
photosystem II | 2 H2O, water [chloroplast] + 4 H+, proton [chloroplast] + 4 Photon [chloroplast] + 2 Plastoquinone-9 [chloroplast] + 0.00586738 prot_G00210 [chloroplast] + 0.00847227 prot_G00221 [chloroplast] + 0.0043989 prot_G00256 [chloroplast] + 0.00851752 prot_G00338 [chloroplast] + 0.00354605 prot_G00504 [chloroplast] + 0.00411388 prot_G00621 [chloroplast] + 0.00334461 prot_G00713 [chloroplast] + 0.0106049 prot_G00799 [chloroplast] + 0.00747528 prot_G01071 [chloroplast] + 0.0033811 prot_G01571 [chloroplast] + 0.0118793 prot_G01577 [chloroplast] + 0.0254697 prot_G01602 [chloroplast] + 0.00330264 prot_G01630 [chloroplast] + 0.0170967 prot_G01661 [chloroplast] + 0.0112498 prot_G01666 [chloroplast] + 0.00150243 prot_P56781 [chloroplast] + 0.0025454 prot_P56782 [chloroplast] + 0.00239724 prot_P56790 [chloroplast] + 0.00163125 prot_P60129 [chloroplast] + 0.00139477 prot_P61839 [chloroplast] + 0.00161446 prot_P62095 [chloroplast] + 0.00152104 prot_P62100 [chloroplast] + 0.00138054 prot_P62109 [chloroplast] + 0.00172321 prot_P62113 [chloroplast] => O2, oxygen [chloroplast] + 4 H+, proton [thylakoidLumen] + 2 Plastoquinol-9 [chloroplast] | several | 1.10.3.9 | ATIshikawa_CG10010 and ATIshikawa_CG10200 and ATIshikawa_CG10300 and ATIshikawa_CG11170 and ATIshikawa_CG11340 and ATIshikawa_CG11470 and ATIshikawa_1G15610 and ATIshikawa_1G42930 and ATIshikawa_1G60460 and ATIshikawa_1G71010 and ATIshikawa_2G14360 and ATIshikawa_2G29790 and ATIshikawa_3G30240 and ATIshikawa_3G46160 and ATIshikawa_4G14180 and AtCg00070 and AtCg00080 and AtCg00220 and AtCg00300 and AtCg00550 and AtCg00560 and AtCg00570 and AtCg00690 and AtCg00700 | -
photosystem II | 2 H2O, water [chloroplast] + 4 H+, proton [chloroplast] + 4 Photon [chloroplast] + 2 Plastoquinone-9 [chloroplast] + 0.00586738 prot_G00210 [chloroplast] + 0.00847227 prot_G00221 [chloroplast] + 0.0043989 prot_G00256 [chloroplast] + 0.00851752 prot_G00338 [chloroplast] + 0.00354605 prot_G00504 [chloroplast] + 0.00411388 prot_G00621 [chloroplast] + 0.00334461 prot_G00713 [chloroplast] + 0.0106049 prot_G00799 [chloroplast] + 0.00747528 prot_G01071 [chloroplast] + 0.0170967 prot_G01548 [chloroplast] + 0.0118793 prot_G01573 [chloroplast] + 0.0109669 prot_G01615 [chloroplast] + 0.0033811 prot_G01624 [chloroplast] + 0.00330264 prot_G01630 [chloroplast] + 0.0112498 prot_G01666 [chloroplast] + 0.00150243 prot_P56781 [chloroplast] + 0.0025454 prot_P56782 [chloroplast] + 0.00239724 prot_P56790 [chloroplast] + 0.00163125 prot_P60129 [chloroplast] + 0.00139477 prot_P61839 [chloroplast] + 0.00161446 prot_P62095 [chloroplast] + 0.00152104 prot_P62100 [chloroplast] + 0.00138054 prot_P62109 [chloroplast] + 0.00172321 prot_P62113 [chloroplast] => O2, oxygen [chloroplast] + 4 H+, proton [thylakoidLumen] + 2 Plastoquinol-9 [chloroplast] | several | 1.10.3.9 | ATIshikawa_CG10200 and ATIshikawa_CG10210 and ATIshikawa_CG10250 and ATIshikawa_CG11170 and ATIshikawa_CG11190 and ATIshikawa_CG11460 and ATIshikawa_1G15610 and ATIshikawa_1G42930 and ATIshikawa_1G60460 and ATIshikawa_1G71010 and ATIshikawa_2G14360 and ATIshikawa_2G29790 and ATIshikawa_3G30240 and ATIshikawa_3G46160 and ATIshikawa_4G14180 and AtCg00070 and AtCg00080 and AtCg00220 and AtCg00300 and AtCg00550 and AtCg00560 and AtCg00570 and AtCg00690 and AtCg00700 | -
photosystem II | 2 H2O, water [chloroplast] + 4 H+, proton [chloroplast] + 4 Photon [chloroplast] + 2 Plastoquinone-9 [chloroplast] + 0.00586738 prot_G00210 [chloroplast] + 0.00847227 prot_G00221 [chloroplast] + 0.0043989 prot_G00256 [chloroplast] + 0.00851752 prot_G00338 [chloroplast] + 0.00354605 prot_G00504 [chloroplast] + 0.00411388 prot_G00621 [chloroplast] + 0.00334461 prot_G00713 [chloroplast] + 0.0106049 prot_G00799 [chloroplast] + 0.00747528 prot_G01071 [chloroplast] + 0.0033811 prot_G01571 [chloroplast] + 0.0118793 prot_G01573 [chloroplast] + 0.0109669 prot_G01615 [chloroplast] + 0.00330264 prot_G01630 [chloroplast] + 0.0112498 prot_G01666 [chloroplast] + 0.0170967 prot_G01700 [chloroplast] + 0.00150243 prot_P56781 [chloroplast] + 0.0025454 prot_P56782 [chloroplast] + 0.00239724 prot_P56790 [chloroplast] + 0.00163125 prot_P60129 [chloroplast] + 0.00139477 prot_P61839 [chloroplast] + 0.00161446 prot_P62095 [chloroplast] + 0.00152104 prot_P62100 [chloroplast] + 0.00138054 prot_P62109 [chloroplast] + 0.00172321 prot_P62113 [chloroplast] => O2, oxygen [chloroplast] + 4 H+, proton [thylakoidLumen] + 2 Plastoquinol-9 [chloroplast] | several | 1.10.3.9 | ATIshikawa_CG10200 and ATIshikawa_CG10210 and ATIshikawa_CG10250 and ATIshikawa_CG11170 and ATIshikawa_CG11180 and ATIshikawa_CG11470 and ATIshikawa_1G15610 and ATIshikawa_1G42930 and ATIshikawa_1G60460 and ATIshikawa_1G71010 and ATIshikawa_2G14360 and ATIshikawa_2G29790 and ATIshikawa_3G30240 and ATIshikawa_3G46160 and ATIshikawa_4G14180 and AtCg00070 and AtCg00080 and AtCg00220 and AtCg00300 and AtCg00550 and AtCg00560 and AtCg00570 and AtCg00690 and AtCg00700 | -
photosystem II | 2 H2O, water [chloroplast] + 4 H+, proton [chloroplast] + 4 Photon [chloroplast] + 2 Plastoquinone-9 [chloroplast] + 0.00586738 prot_G00210 [chloroplast] + 0.00847227 prot_G00221 [chloroplast] + 0.0043989 prot_G00256 [chloroplast] + 0.00851752 prot_G00338 [chloroplast] + 0.00354605 prot_G00504 [chloroplast] + 0.00411388 prot_G00621 [chloroplast] + 0.00334461 prot_G00713 [chloroplast] + 0.0106049 prot_G00799 [chloroplast] + 0.00747528 prot_G01071 [chloroplast] + 0.0033811 prot_G01624 [chloroplast] + 0.00330264 prot_G01630 [chloroplast] + 0.0254391 prot_G01638 [chloroplast] + 0.0170967 prot_G01661 [chloroplast] + 0.0112498 prot_G01666 [chloroplast] + 0.0118793 prot_G01703 [chloroplast] + 0.00150243 prot_P56781 [chloroplast] + 0.0025454 prot_P56782 [chloroplast] + 0.00239724 prot_P56790 [chloroplast] + 0.00163125 prot_P60129 [chloroplast] + 0.00139477 prot_P61839 [chloroplast] + 0.00161446 prot_P62095 [chloroplast] + 0.00152104 prot_P62100 [chloroplast] + 0.00138054 prot_P62109 [chloroplast] + 0.00172321 prot_P62113 [chloroplast] => O2, oxygen [chloroplast] + 4 H+, proton [thylakoidLumen] + 2 Plastoquinol-9 [chloroplast] | several | 1.10.3.9 | ATIshikawa_CG10140 and ATIshikawa_CG10200 and ATIshikawa_CG10440 and ATIshikawa_CG11170 and ATIshikawa_CG11190 and ATIshikawa_CG11340 and ATIshikawa_1G15610 and ATIshikawa_1G42930 and ATIshikawa_1G60460 and ATIshikawa_1G71010 and ATIshikawa_2G14360 and ATIshikawa_2G29790 and ATIshikawa_3G30240 and ATIshikawa_3G46160 and ATIshikawa_4G14180 and AtCg00070 and AtCg00080 and AtCg00220 and AtCg00300 and AtCg00550 and AtCg00560 and AtCg00570 and AtCg00690 and AtCg00700 | -
photosystem II | 2 H2O, water [chloroplast] + 4 H+, proton [chloroplast] + 4 Photon [chloroplast] + 2 Plastoquinone-9 [chloroplast] + 0.00586738 prot_G00210 [chloroplast] + 0.00847227 prot_G00221 [chloroplast] + 0.0043989 prot_G00256 [chloroplast] + 0.00851752 prot_G00338 [chloroplast] + 0.00354605 prot_G00504 [chloroplast] + 0.00411388 prot_G00621 [chloroplast] + 0.00334461 prot_G00713 [chloroplast] + 0.0106049 prot_G00799 [chloroplast] + 0.00747528 prot_G01071 [chloroplast] + 0.00330264 prot_G01630 [chloroplast] + 0.0254391 prot_G01638 [chloroplast] + 0.0112498 prot_G01666 [chloroplast] + 0.0170967 prot_G01700 [chloroplast] + 0.0118793 prot_G01703 [chloroplast] + 0.0033811 prot_G01706 [chloroplast] + 0.00150243 prot_P56781 [chloroplast] + 0.0025454 prot_P56782 [chloroplast] + 0.00239724 prot_P56790 [chloroplast] + 0.00163125 prot_P60129 [chloroplast] + 0.00139477 prot_P61839 [chloroplast] + 0.00161446 prot_P62095 [chloroplast] + 0.00152104 prot_P62100 [chloroplast] + 0.00138054 prot_P62109 [chloroplast] + 0.00172321 prot_P62113 [chloroplast] => O2, oxygen [chloroplast] + 4 H+, proton [thylakoidLumen] + 2 Plastoquinol-9 [chloroplast] | several | 1.10.3.9 | ATIshikawa_CG10140 and ATIshikawa_CG10200 and ATIshikawa_CG10440 and ATIshikawa_CG11170 and ATIshikawa_CG11180 and ATIshikawa_CG11350 and ATIshikawa_1G15610 and ATIshikawa_1G42930 and ATIshikawa_1G60460 and ATIshikawa_1G71010 and ATIshikawa_2G14360 and ATIshikawa_2G29790 and ATIshikawa_3G30240 and ATIshikawa_3G46160 and ATIshikawa_4G14180 and AtCg00070 and AtCg00080 and AtCg00220 and AtCg00300 and AtCg00550 and AtCg00560 and AtCg00570 and AtCg00690 and AtCg00700 | -

Subsystem: Lightreactions